Reactions with no subsystem in Bacteroides barnesiae (metagenomic species pangenome msp_0377) (part 2 of 2)
Subsystem of Gut microbiome atlas model msp_0377, a genome-scale metabolic model of Bacteroides barnesiae (metagenomic species pangenome msp_0377). It holds 430 reactions.

213. O-Succinylbenzoyl-CoA 1,4-dihydroxy-2-naphthoate-lyase, EC 4.1.3.36
   Succinylbenzoyl-CoA -> CoA + 1-4-Dihydroxy-2-naphthoate  (cytosol)

214. Trihexosylceramide N-acetylhexosaminohydrolase, EC 3.2.1.52
   H2O + Globoside -> N-Acetyl-D-chondrosamine + Trihexosylceramide  (cytosol)

215. 3-Phospho-D-erythronate hydro-lyase, EC 4.2.1.11
   3-Phospho-D-erythronate <-> H2O + Phosphoenol-4-deoxy-3-tetrulosonate  (cytosol)

216. (S)-4-Amino-5-oxopentanoate:NADP+ 5-oxidoreductase, EC 1.2.1.41
   NADP + Phosphate + L-Glutamate1-semialdehyde <-> NADPH + L-Glutamyl 1-phosphate  (cytosol)

217. Androstan-3alpha,17beta-diol:NAD+ oxidoreductase, EC 1.1.1.53
   NADH + H+ + Androstanolone -> NAD + Androstan-3alpha,17beta-diol  (cytosol)

218. ATP:L-methione S-adenosyltransferase, EC 2.5.1.6
   H2O + ATP + Selenomethionine <-> Phosphate + PPi + Se-Adenosylselenomethionine  (cytosol)

219. dTDP-6-deoxy-L-mannose:NADP+ 4-oxidoreductase, EC 1.1.1.133
   NADPH + H+ + GDP-4-oxo-L-rhamnose -> NADP + GDP-L-rhamnose  (cytosol)

220. rxn03282, EC 1.1.1.1
   NAD + 5beta-Cholestane-3alpha,7alpha,26-triol <-> NADH + H+ + 3alpha,7alpha-Dihydroxy-5beta-cholestan-26-al  (cytosol)

221. ATP:adenylylsulfate 3'-phosphotransferase, EC 2.7.1.25
   ATP + Adenylylselenate <-> ADP + H+ + 3'-Phosphoadenylylselenate  (cytosol)

222. Se-Adenosylselenohomocysteine hydrolase, EC 3.3.1.1
   H2O + Se-Adenosylselenohomocysteine <-> Adenosine + Selenohomocysteine  (cytosol)

223. Undecaprenyl-diphospho-N-acetylmuramoyl-(N-acetylglucosamine)-, EC 6.3.1.2
   ATP + NH3 + Undecaprenyl-diphospho-N-acetylmuramoyl--N-acetylglucosamine-L-ala-D-glu-meso-2-6-diaminopimeloyl-D-ala-D-ala -> ADP + Phosphate + H+ + Undecaprenyl-diphospho-N-acetylmuramoyl-(N-acetylglucosamine)-L-alanyl-D-glutaminyl-meso-2,6-diaminopimeloyl-D-alanyl-D-alanine  (cytosol)

224. rxn03431, EC 1.1.99.8
   Pyrroloquinoline-quinone + NA 1986 -> PQQH2 + 2-Propyn-1-al  (cytosol)

225. Gal-beta1->3GalNAc-beta1->4Gal-beta1->4Glc-beta1->1'Cer, EC 3.2.1.23
   H2O + GA1 -> Galactose + GA2  (cytosol)

226. beta-D-Galactosyl-1,4-beta-D-glucosylceramide, EC 3.2.1.52
   H2O + GA2 -> N-Acetyl-D-chondrosamine + LacCer  (cytosol)

227. Acylneuraminyl hydrolase, EC 3.2.1.18
   H2O + GQ1 -> Neu5Ac + GT1b  (cytosol)

228. rxn03467, EC 3.2.1.18
   H2O + GT1b -> Neu5Ac + GD1b  (cytosol)

229. rxn03548, EC 1.1.1.1
   trans-3-Chloro-2-propene-1-ol -> 2 H+ + 3-Chloroallyl aldehyde  (cytosol)

230. rxn03549, EC 1.1.1.1
   cis-3-Chloro-2-propene-1-ol -> 2 H+ + 3-Chloroallyl aldehyde  (cytosol)

231. beta-D-Galactopyranosyl-(13)-N-acetyl-D-hexosamine:phosphate, EC 2.4.1.211
   Phosphate + H+ + Lacto-N-biose <-> N-Acetyl-D-glucosamine + D-Galactose 1-phosphate  (cytosol)

232. ATP:N-acetyl-D-glucosamine 1-phosphotransferase, EC 2.7.1.162
   ATP + N-Acetyl-D-glucosamine <-> ADP + N-Acetyl-D-glucosamine1-phosphate  (cytosol)

233. N-acetyl-D-glucosamine 1-phosphatase (periplasm), EC 3.1.3.10
   H2O + N-Acetyl-D-glucosamine1-phosphate -> Phosphate + H+ + N-Acetyl-D-glucosamine  (cytosol)

234. D-galactose 1-phosphatase, EC 3.1.3.10
   H2O + D-Galactose 1-phosphate -> Phosphate + H+ + Galactose  (cytosol)

235. trans-hexaprenyltranstransferase, EC 2.5.1.30
   Isopentenyldiphosphate + all-trans-Hexaprenyl diphosphate -> PPi + all-trans-Heptaprenyl diphosphate  (cytosol)

236. rxn12008, EC 2.5.1.-
   Isopentenyldiphosphate + all-trans-Heptaprenyl diphosphate -> PPi + Farnesylfarnesylgeraniol  (cytosol)

237. (E)-octaprenyl-diphosphate:isopentenyl-diphosphate, EC 2.5.1.11
   Isopentenyldiphosphate + Farnesylfarnesylgeraniol -> PPi + Solanesyl diphosphate  (cytosol)

238. (E)-nonaprenyl-diphosphate:isopentenyl-diphosphatenonaprenyltranstransferase, EC 2.5.1.-
   Isopentenyldiphosphate + Solanesyl diphosphate -> PPi + all trans Decaprenyl diphosphate  (cytosol)

239. di-trans,poly-cis-decaprenyl-diphosphate:isopentenyl-diphosphate, EC 2.5.1.31
   Isopentenyldiphosphate + all trans Decaprenyl diphosphate -> PPi + Bactoprenyl diphosphate  (cytosol)

240. murein polymerizing transglycosylase 2 (three linked units)
   Undecaprenyl-diphospho-N-acetylmuramoyl--N-acetylglucosamine-L-ala-D-glu-meso-2-6-diaminopimeloyl-D-ala-D-ala + two linked disacharide pentapeptide murein units (uncrosslinked, middle of chain) <-> Bactoprenyl diphosphate + three linked disacharide pentapeptide murein units (uncrosslinked, middle of chain)  (cytosol)

241. murein crosslinking transpeptidase 1A:(A2pm->D-ala) (periplasm)
   three linked disacharide pentapeptide murein units (uncrosslinked, middle of chain) <-> 2 D-Alanine + three disacharide linked murein units (pentapeptide crosslinked tetrapeptide (A2pm->D-ala) tetrapeptide corsslinked tetrapeptide (A2pm->D-ala)) (middle of chain)  (cytosol)

242. murein D,D-carboxypeptidase (murein5px4p) (periplasm), EC 3.4.16.4
   H2O + two disacharide linked murein units, pentapeptide crosslinked tetrapeptide (A2pm->D-ala) (middle of chain) <-> D-Alanine + two disacharide linked murein units, tetrapeptide corsslinked tetrapeptide (A2pm->D-ala) (middle of chain)  (cytosol)

243. murein D,D-carboxypeptidase (murein5px4px4p) (periplasm), EC 3.4.16.4
   H2O + three disacharide linked murein units (pentapeptide crosslinked tetrapeptide (A2pm->D-ala) tetrapeptide corsslinked tetrapeptide (A2pm->D-ala)) (middle of chain) <-> D-Alanine + three disacharide linked murein units (tetrapeptide crosslinked tetrapeptide (A2pm->D-ala) & tetrapeptide corsslinked tetrapeptide (A2pm->D-ala)) (middle of chain)  (cytosol)

244. murein D,D-carboxypeptidase (murein5p5p) (periplasm), EC 3.4.16.4
   H2O + two linked disacharide pentapeptide murein units (uncrosslinked, middle of chain) <-> D-Alanine + two linked disacharide pentapeptide and tetrapeptide murein units (uncrosslinked, middle of chain)  (cytosol)

245. murein D,D-carboxypeptidase (murein5p4p) (periplasm), EC 3.4.16.4
   H2O + two linked disacharide pentapeptide and tetrapeptide murein units (uncrosslinked, middle of chain) <-> D-Alanine + two linked disacharide tetrapeptide murein units (uncrosslinked, middle of chain)  (cytosol)

246. murein D,D-carboxypeptidase (murein5p3p) (periplasm), EC 3.4.16.4
   H2O + two linked disacharide pentapeptide and tripeptide murein units (uncrosslinked, middle of chain) <-> D-Alanine + two linked disacharide tetrapeptide and tripeptide murein units (uncrosslinked, middle of chain)  (cytosol)

247. murein L,D-carboxypeptidase (murein4p4p) (periplasm), EC 3.4.17.13
   H2O + two linked disacharide tetrapeptide murein units (uncrosslinked, middle of chain) <-> D-Alanine + two linked disacharide tetrapeptide and tripeptide murein units (uncrosslinked, middle of chain)  (cytosol)

248. murein L,D-carboxypeptidase (murein4p3p) (periplasm), EC 3.4.17.13
   H2O + two linked disacharide tetrapeptide and tripeptide murein units (uncrosslinked, middle of chain) <-> D-Alanine + two linked disacharide tripeptide murein units (uncrosslinked, middle of chain)  (cytosol)

249. murein D,D-endopeptidase (murein5px4p) (periplasm)
   H2O + two disacharide linked murein units, pentapeptide crosslinked tetrapeptide (A2pm->D-ala) (middle of chain) <-> two linked disacharide pentapeptide and tetrapeptide murein units (uncrosslinked, middle of chain)  (cytosol)

250. L-serine:NADP+ 3-oxidoreductase, EC 1.1.1.276
   NADPH + H+ + 2-Aminomalonate semialdehyde -> NADP + L-Serine  (cytosol)

251. Phosphatidylserine syntase (Ecoli), EC 2.7.8.8
   L-Serine + CDP-diacylglycerol -> CMP + phosphatidylserine (Ecoli)  (cytosol)

252. Phosphatidylserine decarboxylase (Ecoli), EC 4.1.1.65
   H+ + phosphatidylserine (Ecoli) -> CO2 + Phosphatidylethanolamine (Ecoli)  (cytosol)

253. rxn04866, EC 1.1.1.271
   NADPH + H+ + GDP-4-keto-6-L-deoxygalactose -> NADP + GDP-L-fucose  (cytosol)

254. L-iditol:NAD+ 2-oxidoreductase, EC 1.1.1.14
   NADH + H+ + L-Sorbose -> NAD + L-Iditol  (cytosol)

255. CoA:NADP+ oxidoreductase, EC 1.8.1.14
   NADPH + H+ + CoA-disulfide -> NADP + 2 CoA  (cytosol)

256. 5'-ribonucleotide phosphohydrolase, EC 3.1.3.5
   H2O + 5'-Ribonucleotide -> Phosphate + H+ + Ribonucleoside  (cytosol)

257. FACOAL140(ISO), EC 6.2.1.3
   ATP + CoA + H+ + fa1 -> PPi + AMP + fa1coa  (cytosol)

258. FACOAL150(anteiso), EC 6.2.1.3
   ATP + CoA + H+ + fa4 -> PPi + AMP + fa4coa  (cytosol)

259. FACOAL150(ISO), EC 6.2.1.3
   ATP + CoA + H+ + fa3 -> PPi + AMP + fa3coa  (cytosol)

260. FACOAL160(ISO), EC 6.2.1.3
   ATP + CoA + H+ + fa6 -> PPi + AMP + fa6coa  (cytosol)

261. FACOAL170(anteiso), EC 6.2.1.3
   ATP + CoA + H+ + fa12 -> PPi + AMP + fa12coa  (cytosol)

262. FACOAL170(ISO), EC 6.2.1.3
   ATP + CoA + H+ + fa11 -> PPi + AMP + fa11coa  (cytosol)

263. Dinucleotide nucleotidohydrolase, EC 3.6.1.9
   H2O + Dinucleotide -> 2 Mononucleotide  (cytosol)

264. rxn05778, EC 1.4.1.1, 1.4.1.2, 1.4.1.3, 1.4.1.4, 1.4.1.5, 1.4.1.7, 1.4.1.8, 1.4.1.9, 1.4.1.10, 1.4.1.12, 1.4.1.15, 1.4.1.19, 1.4.1.20
   NADH + NH3 + 2-Oxo acid -> H2O + NAD + alpha-Amino acid  (cytosol)

265. rxn05779, EC 1.4.1.1, 1.4.1.2, 1.4.1.3, 1.4.1.4, 1.4.1.5, 1.4.1.7, 1.4.1.8, 1.4.1.9, 1.4.1.10, 1.4.1.12, 1.4.1.15, 1.4.1.19, 1.4.1.20
   NADPH + NH3 + 2-Oxo acid -> H2O + NADP + alpha-Amino acid  (cytosol)

266. 3-Acylpyruvate acylhydrolase, EC 3.7.1.5
   H2O + 3-Acylpyruvate -> Pyruvate + Carboxylic acid + H+  (cytosol)

267. Secondary_alcohol:NAD+ oxidoreductase, EC 1.1.1.1
   NADH + H+ + Ketone -> NAD + Secondary alcohol  (cytosol)

268. Orthophosphoric-monoester phosphohydrolase (alkaline optimum), EC 3.1.3.1, 3.1.3.2
   H2O + Phosphate monoester -> Phosphate + Alcohol + H+  (cytosol)

269. Dethiobiotin:sulfur sulfurtransferase, EC 2.8.1.6
   2 S-Adenosyl-L-methionine + S + Dethiobiotin -> 2 L-Methionine + BIOT + 2 5'-Deoxyadenosine  (cytosol)

270. triacylglycerol acylhydrolase, EC 3.1.1.3, 3.1.1.34, 3.1.1.79
   H2O + Triglyceride -> Carboxylic acid + H+ + 1,2-Diacyl-sn-glycerol  (cytosol)

271. 1,2-Diacyl-sn-glycerol acylhydrolase, EC 3.1.1.3
   H2O + 1,2-Diacyl-sn-glycerol -> Carboxylic acid + H+ + 2-Glyceride  (cytosol)

272. 1-Phosphatidyl-D-myo-inositol inositolphosphohydrolase, EC 4.6.1.13
   1-Phosphatidyl-myo-inositol <-> D-myo-Inositol 1,2-cyclic phosphate + 1,2-Diacyl-sn-glycerol  (cytosol)

273. acyl-[acyl-carrier-protein]:NAD+ oxidoreductase, EC 1.3.1.9
   NADH + H+ + trans-2,3-Dehydroacyl-[acyl-carrier protein] -> NAD + Acyl-[acyl-carrier protein]  (cytosol)

274. Acyl-[acyl-carrier protein]:NADP+ oxidoreductase (A-specific), EC 1.3.1.10, 1.3.1.39
   NADPH + H+ + trans-2,3-Dehydroacyl-[acyl-carrier protein] -> NADP + Acyl-[acyl-carrier protein]  (cytosol)

275. NADH:ubiquinone oxidoreductase, EC 1.6.5.3
   NADH + H+ + Q -> NAD + QH2  (cytosol)

276. Protein-tyrosine-phosphate phosphohydrolase, EC 3.1.3.48
   H2O + Protein tyrosine phosphate -> Phosphate + H+ + Protein tyrosine  (cytosol)

277. UDP-N-acetyl-D-glucosamine:phosphatidylinositol, EC 2.4.1.198
   UDP-N-acetylglucosamine + 1-Phosphatidyl-myo-inositol <-> UDP + N-Acetyl-D-glucosaminylphosphatidylinositol  (cytosol)

278. Hydorogen-peroxide:hydrogen-peroxide oxidoreductase, EC 1.11.1.6
   2 O2 + 2 3-Hydroxyanthranilate -> 2 H2O2 + 2 H+ + Cinnavalininate  (cytosol)

279. rxn06285, EC 2.1.1.72
   S-Adenosyl-L-methionine + DNA adenine -> S-Adenosyl-homocysteine + H+ + DNA 6-methylaminopurine  (cytosol)

280. tRNA-uridine uracilmutase, EC 5.4.99.12
   tRNA uridine -> tRNA pseudouridine  (cytosol)

281. alpha-L-fucoside fucohydrolase, EC 3.2.1.51
   H2O + alpha-L-Fucoside -> Alcohol + L-Fucose  (cytosol)

282. (3R)-3-Hydroxyacyl-CoA hydro-lyase, EC 4.2.1.17
   (R)-3-Hydroxyacyl-CoA <-> H2O + cis-2,3-Dehydroacyl-CoA  (cytosol)

283. ADP-D-ribosyl-[dinitrogen reductase] ADPribosylhydrolase, EC 3.2.2.24
   H2O + ADP-D-ribosyl-[dinitrogen reductase] <-> ADP-D-ribose + [Dinitrogen reductase]  (cytosol)

284. rxn06394, EC 3.2.1.18
   H2O + GM3 -> Neu5Ac + LacCer  (cytosol)

285. Hydrogen selenide:NADP+ oxidoreductase, EC 1.8.1.2
   3 NADP + 9 H+ + Selenite -> 3 H2O + 3 NADPH + Selenide  (cytosol)

286. tRNA-guanine:queuine tRNA-ribosyltransferase, EC 2.4.2.29
   Base Q + tRNA guanine -> H+ + Guanine + tRNA queuine  (cytosol)

287. Monoamide of a dicarboxylic acid amidohydrolase, EC 3.5.1.3
   H2O + Monoamide of a dicarboxylic acid -> NH3 + Dicarboxylate  (cytosol)

288. Monocarboxylic acid amide amidohydrolase, EC 3.5.1.4
   H2O + Monocarboxylic acid amide -> NH3 + Carboxylic acid  (cytosol)

289. NADH:protein-disulfide oxidoreductase, EC 1.8.1.8
   NAD + Protein dithiol -> NADH + H+ + Protein disulfide  (cytosol)

290. NADPH:protein-disulfide oxidoreductase, EC 1.8.1.8
   NADP + Protein dithiol <-> NADPH + H+ + Protein disulfide  (cytosol)

291. S-(2-Hydroxyacyl)glutathione hydrolase, EC 3.1.2.6
   H2O + S-(2-Hydroxyacyl)glutathione -> GSH + 2-Hydroxy carboxylate  (cytosol)

292. arsenate reductase, EC 1.20.4.1
   2 GSH + 2 H+ + Arsenate <-> H2O + Oxidized glutathione + Arsenite  (cytosol)

293. Aminoacyl-tRNA aminoacylhydrolase, EC 3.1.1.29
   H2O + N-Substituted aminoacyl-tRNA -> H+ + tRNA + N-Substituted amino acid  (cytosol)

294. biotin-carboxyl-carrier-protein:carbon-dioxide ligase (ADP-forming), EC 6.3.4.14
   ATP + H2CO3 + Holo-[carboxylase] <-> ADP + Phosphate + H+ + Carboxybiotin-carboxyl-carrier protein  (cytosol)

295. Digalactosyl-diacylglycerol galactohydrolase, EC 3.2.1.22
   H2O + DGDG -> Galactose + MGDG  (cytosol)

296. rxn06760, EC 3.2.1.18
   H2O + GD1a -> Neu5Ac + GM1  (cytosol)

297. D-Galactosyl-N-acetyl-D-galactosaminyl-(N-acetylneuraminyl)-D-, EC 3.2.1.23
   H2O + GM1 -> Galactose + GM2  (cytosol)

298. rxn06752, EC 3.2.1.18
   H2O + GM2 -> Neu5Ac + GA2  (cytosol)

299. Cyanoglycoside glucohydrolase, EC 3.2.1.21
   H2O + Cyanoglycoside -> D-Glucose + Cyanohydrin  (cytosol)

300. rxn06889, EC 1.1.1.1
   cis-3-Chloro-2-propene-1-ol -> 2 H+ + cis-3-Chloroallyl aldehyde  (cytosol)

301. Formyl-L-methionyl peptide amidohydrolase, EC 3.5.1.88
   H2O + Formyl-L-methionyl peptide <-> Formate + H+ + Methionyl peptide  (cytosol)

302. rubredoxin:superoxide oxidoreductase, EC 1.15.1.2
   2 H+ + O2- + Reduced rubredoxin <-> H2O2 + Oxidized rubredoxin  (cytosol)

303. rxn07056, EC 3.5.1.1, 3.5.1.2, 3.5.1.3, 3.5.1.4, 3.5.1.5, 3.5.1.6, 3.5.1.12, 3.5.1.19, 3.5.1.20, 3.5.1.29, 3.5.1.30, 3.5.1.35, 3.5.1.38, 3.5.1.42, 3.5.1.43, 3.5.1.44
   H2O + Amide -> NH3 + Carboxylic acid  (cytosol)

304. rxn07059, EC 3.5.3.5, 3.5.3.6, 3.5.3.9, 3.5.3.12, 3.5.3.13
   NH3 + Amide -> H2O + H+ + Amidines  (cytosol)

305. myo-inositol-hexakisphosphate 5-phosphohydrolase, EC 3.1.3.62, 3.1.3.72
   H2O + Phytate -> Phosphate + H+ + myo-Inositol 1,2,3,4,6-pentakisphosphate  (cytosol)

306. myo-inositol-hexakisphosphate 5-phosphohydrolase, EC 3.1.3.62
   H2O + Phytate -> Phosphate + H+ + myo-Inositol pentakisphosphate  (cytosol)

307. rxn07846, EC 4.6.1.-
   2 GTP <-> 2 PPi + cdiGMP  (cytosol)

308. 3-oxoacyl-[acyl-carrier-protein] reductase (n-C12:1), EC 1.1.1.100
   NADPH + H+ + 3-oxo-cis-dodec-5-enoyl-[acyl-carrier protein] -> NADP + (R)-3-hydroxy-cis-dodec-5-enoyl-[acyl-carrier protein]  (cytosol)

309. 3-oxoacyl-[acyl-carrier-protein] reductase (n-C14:1), EC 1.1.1.100
   NADPH + H+ + 3-oxo-cis-myristol-7-eoyl-[acyl-carrier protein] -> NADP + (R)-3-hydroxy-cis-myristol-7-eoyl-[acyl-carrier protein]  (cytosol)

310. 3-oxoacyl-[acyl-carrier-protein] reductase (n-C16:1), EC 1.1.1.100
   NADPH + H+ + 3-oxo-cis-palm-9-eoyl-[acyl-carrier protein] -> NADP + (R)-3-hydroxy-cis-palm-9-eoyl-[acyl-carrier protein]  (cytosol)

311. 3-oxoacyl-[acyl-carrier-protein] reductase (n-C18:0), EC 1.1.1.100
   NADPH + H+ + 3-Oxooctadecanoyl-[acyl-carrier protein] -> NADP + R-3-Hydroxyoctadecanoyl-acyl-carrierprotein-  (cytosol)

312. 3-oxoacyl-[acyl-carrier-protein] reductase (n-C18:1), EC 1.1.1.100
   NADPH + H+ + 3-oxo-cis-vacc-11-enoyl-[acyl-carrier protein] -> NADP + (R)-3-hydroxy-cis-vacc-11-enoyl-[acyl-carrier protein]  (cytosol)

313. 3-oxoacyl-[acyl-carrier-protein] reductase (n-C4:0), EC 1.1.1.100
   NADPH + H+ + Acetoacetyl-ACP -> NADP + (R)-3-Hydroxyacyl-[acyl-carrier protein]  (cytosol)

314. Biotin synthase, EC 2.8.1.6
   S-Adenosyl-L-methionine + S + Dethiobiotin -> L-Methionine + H+ + BIOT + 5'-Deoxyadenosine  (cytosol)

315. diacylglycerol kinase (n-C12:0), EC 2.7.1.107
   ATP + 1,2-Diacyl-sn-glycerol didodecanoyl -> ADP + 1,2-didodecanoyl-sn-glycerol 3-phosphate  (cytosol)

316. diacylglycerol kinase (n-C14:0), EC 2.7.1.107
   ATP + 1,2-Diacyl-sn-glycerol ditetradecanoyl -> ADP + 1,2-ditetradecanoyl-sn-glycerol 3-phosphate  (cytosol)

317. diacylglycerol kinase (n-C14:1), EC 2.7.1.107
   ATP + 1,2-Diacyl-sn-glycerol ditetradec-7-enoyl -> ADP + 1,2-ditetradec-7-enoyl-sn-glycerol 3-phosphate  (cytosol)

318. diacylglycerol kinase (n-C16:0), EC 2.7.1.107
   ATP + 1,2-Diacyl-sn-glycerol dihexadecanoyl -> ADP + 1,2-dihexadecanoyl-sn-glycerol 3-phosphate  (cytosol)

319. diacylglycerol kinase (n-C16:1), EC 2.7.1.107
   ATP + 1,2-Diacyl-sn-glycerol dihexadec-9-enoyl -> ADP + 1,2-dihexadec-9-enoyl-sn-glycerol 3-phosphate  (cytosol)

320. diacylglycerol kinase (n-C18:0), EC 2.7.1.107
   ATP + 1,2-Diacyl-sn-glycerol dioctadecanoyl -> ADP + 1,2-dioctadecanoyl-sn-glycerol 3-phosphate  (cytosol)

321. diacylglycerol kinase (n-C18:1), EC 2.7.1.107
   ATP + 1,2-Diacyl-sn-glycerol dioctadec-11-enoyl -> ADP + 1,2-dioctadec-11-enoyl-sn-glycerol 3-phosphate  (cytosol)

322. enoyl-[acyl-carrier-protein] reductase (NADH) (n-C12:1), EC 1.3.1.9
   NADH + H+ + trans-3-cis-5-dodecenoyl-[acyl-carrier protein] -> NAD + cis-dodec-5-enoyl-[acyl-carrier protein]  (cytosol)

323. enoyl-[acyl-carrier-protein] reductase (NADPH) (n-C12:1), EC 1.3.1.10
   NADPH + H+ + trans-3-cis-5-dodecenoyl-[acyl-carrier protein] -> NADP + cis-dodec-5-enoyl-[acyl-carrier protein]  (cytosol)

324. enoyl-[acyl-carrier-protein] reductase (NADH) (n-C14:1), EC 1.3.1.9
   NADH + H+ + trans-3-cis-7-myristoleoyl-[acyl-carrier protein] -> NAD + Tetradecenoyl-ACP  (cytosol)

325. fatty-acyl-ACP hydrolase, EC 3.1.2.14
   H2O + Tetradecenoyl-ACP -> H+ + ACP + tetradecenoate  (cytosol)

326. fatty-acid-CoA ligase (tetradecenoate transport via vectoral Co-A coupling), EC 6.2.1.3
   ATP + CoA + H+ + tetradecenoate -> PPi + AMP + Tetradecenoyl-CoA  (cytosol)

327. enoyl-[acyl-carrier-protein] reductase (NADPH) (n-C14:1), EC 1.3.1.10
   NADPH + H+ + trans-3-cis-7-myristoleoyl-[acyl-carrier protein] -> NADP + Tetradecenoyl-ACP  (cytosol)

328. enoyl-[acyl-carrier-protein] reductase (NADH) (n-C16:1), EC 1.3.1.9
   NADH + H+ + trans-3-cis-9-palmitoleoyl-[acyl-carrier protein] -> NAD + Hexadecenoyl-ACP  (cytosol)

329. fatty-acyl-ACP hydrolase, EC 3.1.2.14
   H2O + Hexadecenoyl-ACP -> H+ + ACP + hexadecenoate  (cytosol)

330. fatty-acid-CoA ligase (hexadecenoate transport via vectoral Co-A coupling), EC 6.2.1.3
   ATP + CoA + H+ + hexadecenoate -> PPi + AMP + Hexadecenoyl-CoA  (cytosol)

331. enoyl-[acyl-carrier-protein] reductase (NADPH) (n-C16:1), EC 1.3.1.10
   NADPH + H+ + trans-3-cis-9-palmitoleoyl-[acyl-carrier protein] -> NADP + Hexadecenoyl-ACP  (cytosol)

332. enoyl-[acyl-carrier-protein] reductase (NADH) (n-C18:0), EC 1.3.1.9
   NADH + H+ + trans-octadec-2-enoyl-[acyl-carrier protein] -> NAD + Octadecanoyl-ACP  (cytosol)

333. enoyl-[acyl-carrier-protein] reductase (NADPH) (n-C18:0), EC 1.3.1.10
   NADPH + H+ + trans-octadec-2-enoyl-[acyl-carrier protein] -> NADP + Octadecanoyl-ACP  (cytosol)

334. enoyl-[acyl-carrier-protein] reductase (NADH) (n-C18:1), EC 1.3.1.9
   NADH + H+ + trans-3-cis-11-vacceoyl-[acyl-carrier protein] -> NAD + Octadecenoyl-ACP  (cytosol)

335. fatty-acyl-ACP hydrolase, EC 3.1.2.14
   H2O + Octadecenoyl-ACP -> H+ + ACP + octadecenoate  (cytosol)

336. fatty-acid-CoA ligase (octadecenoate transport via vectoral Co-A coupling), EC 6.2.1.3
   ATP + CoA + H+ + octadecenoate -> PPi + AMP + Octadecenoyl-CoA  (cytosol)

337. enoyl-[acyl-carrier-protein] reductase (NADPH) (n-C18:1), EC 1.3.1.10
   NADPH + H+ + trans-3-cis-11-vacceoyl-[acyl-carrier protein] -> NADP + Octadecenoyl-ACP  (cytosol)

338. 3-hydroxyacyl-CoA dehydratase (3-hydroxyoctadecanoyl-CoA), EC 4.2.1.17
   H2O + (2E)-Octadecenoyl-CoA -> (S)-3-Hydroxyoctadecanoyl-CoA  (cytosol)

339. 3-hydroxyacyl-CoA dehydrogenase (3-oxooctadecanoyl-CoA), EC 1.1.1.35
   NAD + (S)-3-Hydroxyoctadecanoyl-CoA <-> NADH + H+ + 3-Oxostearoyl-CoA  (cytosol)

340. fatty-acid-CoA ligase (decanoate transport via vectoral Co-A coupling), EC 6.2.1.3
   ATP + CoA + H+ + Decanoate -> PPi + AMP + Decanoyl-CoA  (cytosol)

341. fatty-acid-CoA ligase (dodecanoate transport via vectoral Co-A coupling), EC 6.2.1.3
   ATP + CoA + H+ + ddca -> PPi + AMP + Lauroyl-CoA  (cytosol)

342. fatty-acid-CoA ligase (octadecanoate transport via vectoral Co-A coupling), EC 6.2.1.3
   ATP + CoA + H+ + ocdca -> PPi + AMP + strcoa  (cytosol)

343. fatty-acid-CoA ligase (hexanoate transport via vectoral Co-A coupling), EC 6.2.1.3
   ATP + CoA + H+ + Hexanoate -> PPi + AMP + Hexanoyl-CoA  (cytosol)

344. fatty-acid-CoA ligase (octanoate transport via vectoral Co-A coupling), EC 6.2.1.3
   ATP + CoA + H+ + octanoate -> PPi + AMP + Octanoyl-CoA  (cytosol)

345. Glycerophosphodiester phosphodiesterase (Glycerophosphoserine), EC 3.1.4.46
   H2O + Glycerophosphoserine -> L-Serine + Glycerol-3-phosphate  (cytosol)

346. Glycerophosphodiester phosphodiesterase (Glycerophosphoglycerol), EC 3.1.4.46
   H2O + Glycerophosphoglycerol -> Glycerol-3-phosphate + Glycerol  (cytosol)

347. Lysyl-tRNA synthetase, EC 6.1.1.6
   ATP + L-Lysine + H+ + tRNA(Lys) -> PPi + AMP + L-Lysine-tRNA (Lys)  (cytosol)

348. murein L,D-carboxypeptidase (murein5px4p) (periplasm), EC 3.4.17.13
   H2O + two disacharide linked murein units, pentapeptide crosslinked tetrapeptide (A2pm->D-ala) (middle of chain) <-> Ala-Ala + two disacharide linked murein units, tripeptide crosslinked tetrapeptide (A2pm->D-ala) (middle of chain)  (cytosol)

349. murein L,D-carboxypeptidase (murein5p5p) (periplasm), EC 3.4.17.13
   H2O + two linked disacharide pentapeptide murein units (uncrosslinked, middle of chain) <-> Ala-Ala + two linked disacharide pentapeptide and tripeptide murein units (uncrosslinked, middle of chain)  (cytosol)

350. murein L,D-carboxypeptidase (murein5px3p) (periplasm), EC 3.4.17.13
   H2O + two disacharide linked murein units, pentapeptide corsslinked tripeptide (A2pm->A2pm) (middle of chain) <-> Ala-Ala + two disacharide linked murein units, tripeptide crosslinked tripeptide (A2pm->A2pm) (middle of chain)  (cytosol)

351. 5'-nucleotidase (dIMP), EC 3.1.3.5
   H2O + dIMP -> Phosphate + H+ + Deoxyinosine  (cytosol)

352. Nucleoside triphosphate tripolyhydrolase, EC 3.1.5.1
   H2O + GTP -> H+ + Guanosine + Triphosphate  (cytosol)

353. polyphosphate kinase, EC 2.7.4.1
   ATP + Phosphate + H+ <-> ADP + PPi  (cytosol)

354. UDP-N-acetyl-D-glucosamine pyrophosphohydrolase (periplasm), EC 3.6.1.45
   H2O + UDP-N-acetylglucosamine -> UMP + N-Acetyl-D-glucosamine1-phosphate  (cytosol)

355. UDPgalactose pyrophosphohydrolase, EC 3.6.1.45
   H2O + UDP-galactose -> UMP + D-Galactose 1-phosphate  (cytosol)

356. UDP-D-glucuronate pyrophosphohydrolase (periplasm), EC 3.6.1.45
   H2O + UDPglucuronate -> UMP + D-Glucuronate 1-phosphate  (cytosol)

357. L-sorbitol dehydrogenase (L-sorbose-producing), EC 1.1.1.14
   NADH + H+ + L-Sorbose -> NAD + D-Gulitol  (cytosol)

358. 1,4-alpha-glucan branching enzyme, EC 2.4.1.18
   Amylose <-> Glycogen  (cytosol)

359. cpd00155 phosphorylase, EC 2.4.1.1
   Phosphate + H+ + Glycogen <-> Glucose-1-phosphate + glycogen(n-1)  (cytosol)

360. glycogen phosphorylase, EC 2.4.1.1
   Phosphate + H+ + branching glycogen <-> Glucose-1-phosphate + glycogen(n-1)branch  (cytosol)

361. glycogen synthase (ADPGlc), EC 2.4.1.21
   ADPglucose + glycogen(n-1) <-> ADP + Glycogen  (cytosol)

362. 1,4-alpha-glucan branching enzyme (glycogen -> bglycogen), EC 2.4.1.18
   Glycogen <-> branching glycogen  (cytosol)

363. glycogen synthase (UDPGlc), EC 2.4.1.11
   UDP-glucose + glycogen(n-1) <-> UDP + Glycogen  (cytosol)

364. glutamate-5-semialdehyde dehydrogenase, EC 1.2.1.41
   NADH + L-Glutamyl 5-phosphate <-> NAD + Phosphate + L-Glutamate5-semialdehyde  (cytosol)

365. fatty-acid--CoA ligase (n-C26:0), peroxisomal, EC 6.2.1.3
   ATP + CoA + H+ + hexacosanoate -> PPi + AMP + Hexacosanoyl-CoA  (cytosol)

366. fatty-acid--CoA ligase (n-C24:0), peroxisomal, EC 6.2.1.3
   ATP + CoA + H+ + tetracosanoate -> PPi + AMP + Lignoceroyl-CoA  (cytosol)

367. fatty-acyl-ACP hydrolase, EC 3.1.2.14
   H2O + Octadecynoyl-ACP -> H+ + ACP + octadecynoate  (cytosol)

368. fatty-acid--CoA ligase (octadecynoate), EC 6.2.1.3
   ATP + CoA + H+ + octadecynoate -> PPi + AMP + Octadecynoyl-CoA  (cytosol)

369. 3-hydroxyacyl-CoA dehydrogenase (3-oxohexacosyl-CoA), peroxisomal, EC 1.1.1.35
   NADH + H+ + 3-Oxohexacosyl-CoA -> NAD + (S)-3-Hydroxyhexacosyl-CoA  (cytosol)

370. 3-hydroxyacyl-CoA dehydratase (3-hydroxyhexacosyl-CoA), peroxisomal, EC 4.2.1.17
   H2O + trans-Hexacos-2-enoyl-CoA <-> (S)-3-Hydroxyhexacosyl-CoA  (cytosol)

371. NADH dehydrogenase, mitochondrial, EC 1.6.99.3
   NADH + H+ + Ubiquinone-6 -> NAD + Ubiquinol-6  (cytosol)

372. biotin synthase, EC 2.8.1.6
   S + Dethiobiotin -> 2 H+ + BIOT  (cytosol)

373. 4-amino-5-hydroxymethyl-2-methylpyrimidine synthetase
   AIR -> Phosphate + Glycolaldehyde + Toxopyrimidine  (cytosol)

374. cytosine 5-methyltransferase, EC 2.1.1.37
   S-Adenosyl-L-methionine + Cytosine -> S-Adenosyl-homocysteine + H+ + 5-Methylcytosine  (cytosol)

375. dihydroxy-acid dehydratase (2,3-dihydroxy-3-methylpentanoate), EC 4.2.1.9
   2,3-Dihydroxy-3-methylvalerate -> H2O + (R)-2-Oxo-3-methylpentanoate  (cytosol)

376. alpha-amylase, EC 3.2.1.1
   Starch <-> Dextrin  (cytosol)

377. alpha-N-arabinofuranosidase, EC 3.2.1.55
   2 H2O + Arabinan <-> 3 L-Arabinose  (cytosol)

378. xylan 1,4-beta-xylosidase, EC 3.2.1.37
   H2O + 1,4-beta-D-Xylan <-> Xylose  (cytosol)

379. fatty-acid--CoA ligase (Iso-C16:1), EC 6.2.1.3
   ATP + CoA + Fatty acid (Iso-C16:1) -> PPi + AMP + Iso-C16:1 CoA  (cytosol)

380. fatty-acid--CoA ligase (anteiso-C17:1), EC 6.2.1.3
   ATP + CoA + Fatty acid (Anteiso-C17:1) -> PPi + AMP + Anteiso-C17:1 CoA  (cytosol)

381. fatty-acid--CoA ligase (Iso-C17:1), EC 6.2.1.3
   ATP + CoA + Fatty acid (Iso-C17:1) -> PPi + AMP + Iso-C17:1 CoA  (cytosol)

382. dCMP deaminase (CMP), EC 3.5.4.12
   H2O + CMP + H+ -> NH3 + UMP  (cytosol)

383. NAD kinase (GTP), EC 2.7.1.23
   NAD + GTP -> NADP + GDP  (cytosol)

384. NAD kinase (dGTP), EC 2.7.1.23
   NAD + dGTP -> NADP + dGDP  (cytosol)

385. NAD kinase (dTTP), EC 2.7.1.23
   NAD + TTP -> NADP + dTDP  (cytosol)

386. cob(I)alamin adenosyltransferase, EC 2.5.1.17
   H2O + ATP + Cbl <-> Phosphate + PPi + Calomide  (cytosol)

387. CDP-glycerol:poly(glycerophosphate) glycerophosphotransferase, EC 2.7.8.12
   45 CDPglycerol + N-Acetyl-beta-D-mannosaminyl-1,4-N-acetyl-D- glucosaminyldiphosphoundecaprenol -> 45 CMP + Prenol-45n teichoic acid  (cytosol)

388. isoheptadecanoyl-phosphatidylserine decarboxylase, EC 4.1.1.65
   CO2 + Diisoheptadecanoylphosphatidylethanolamine -> 2 H+ + Diisoheptadecanoylphosphatidylserine  (cytosol)

389. anteisoheptadecanoyl-phosphatidylserine decarboxylase, EC 4.1.1.65
   CO2 + Dianteisoheptadecanoylphosphatidylethanolamine -> 2 H+ + Dianteisoheptadecanoylphosphatidylserine  (cytosol)

390. isotetradecanoyl-phosphatidylserine decarboxylase, EC 4.1.1.65
   CO2 + Diisotetradecanoylphosphatidylethanolamine -> 2 H+ + Diisotetradecanoylphosphatidylserine  (cytosol)

391. isopentadecanoyl-phosphatidylserine decarboxylase, EC 4.1.1.65
   CO2 + Diisopentadecanoylphosphatidylethanolamine -> 2 H+ + Diisopentadecanoylphosphatidylserine  (cytosol)

392. anteisopentadecanoyl-phosphatidylserine decarboxylase, EC 4.1.1.65
   CO2 + Dianteisopentadecanoylphosphatidylethanolamine -> 2 H+ + Dianteisopentadecanoylphosphatidylserine  (cytosol)

393. isohexadecanoyl-phosphatidylserine decarboxylase, EC 4.1.1.65
   CO2 + Diisohexadecanoylphosphatidylethanolamine -> 2 H+ + Diisohexadecanoylphosphatidylserine  (cytosol)

394. isoheptadecanoyl-Diacylglycerol kinase, EC 2.7.1.107
   ATP + 1,2-Diisoheptadecanoyl-sn-glycerol -> ADP + 1,2-diisoheptadecanoyl-sn-glycerol 3-phosphate  (cytosol)

395. anteisoheptadecanoyl-Diacylglycerol kinase, EC 2.7.1.107
   ATP + 1,2-Dianteisoheptadecanoyl-sn-glycerol -> ADP + 1,2-dianteisoheptadecanoyl-sn-glycerol 3-phosphate  (cytosol)

396. isotetradecanoyl-Diacylglycerol kinase, EC 2.7.1.107
   ATP + 1,2-Diisotetradecanoyl-sn-glycerol -> ADP + 1,2-diisotetradecanoyl-sn-glycerol 3-phosphate  (cytosol)

397. isopentadecanoyl-Diacylglycerol kinase, EC 2.7.1.107
   ATP + 1,2-Diisopentadecanoyl-sn-glycerol -> ADP + 1,2-diisopentadecanoyl-sn-glycerol 3-phosphate  (cytosol)

398. anteisopentadecanoyl-Diacylglycerol kinase, EC 2.7.1.107
   ATP + 1,2-Dianteisopentadecanoyl-sn-glycerol -> ADP + 1,2-dianteisopentadecanoyl-sn-glycerol 3-phosphate  (cytosol)

399. isohexadecanoyl-Diacylglycerol kinase, EC 2.7.1.107
   ATP + 1,2-Diisohexadecanoyl-sn-glycerol -> ADP + 1,2-diisohexadecanoyl-sn-glycerol 3-phosphate  (cytosol)

400. palmitoyl-lipoteichoic acid synthesis (n=24), linked, unsubstituted, EC 2.7.8.12
   24 CDPglycerol + Diglucosyl-1,2 dipalmitoylglycerol -> 24 CMP + Palmitoyllipoteichoic acid (n=24), linked, unsubstituted  (cytosol)

401. myristoyl-lipoteichoic acid synthesis (n=24), linked, unsubstituted, EC 2.7.8.12
   24 CDPglycerol + Diglucosyl-1,2 dimyristoylglycerol -> 24 CMP + Myristoyllipoteichoic acid (n=24), linked, unsubstituted  (cytosol)

402. stearoyl-lipoteichoic acid synthesis (n=24), linked, unsubstituted, EC 2.7.8.12
   24 CDPglycerol + Diglucosyl-1,2 distearoylglycerol -> 24 CMP + Stearoyllipoteichoic acid (n=24), linked, unsubstituted  (cytosol)

403. isoheptadecanoyl-lipoteichoic acid synthesis (n=24), linked, unsubstituted, EC 2.7.8.12
   24 CDPglycerol + Diglucosyl-1,2 diisoheptadecanoylglycerol -> 24 CMP + Isoheptadecanoyllipoteichoic acid (n=24), linked, unsubstituted  (cytosol)

404. anteisoheptadecanoyl-lipoteichoic acid synthesis (n=24), linked, unsubstituted, EC 2.7.8.12
   24 CDPglycerol + Diglucosyl-1,2 dianteisoheptadecanoylglycerol -> 24 CMP + Anteisoheptadecanoyllipoteichoic acid (n=24), linked, unsubstituted  (cytosol)

405. isotetradecanoyl-lipoteichoic acid synthesis (n=24), linked, unsubstituted, EC 2.7.8.12
   24 CDPglycerol + Diglucosyl-1,2 diisotetradecanoylglycerol -> 24 CMP + Isotetradecanoyllipoteichoic acid (n=24), linked, unsubstituted  (cytosol)

406. isopentadecanoyl-lipoteichoic acid synthesis (n=24), linked, unsubstituted, EC 2.7.8.12
   24 CDPglycerol + Diglucosyl-1,2 diisopentadecanoylglycerol -> 24 CMP + Isopentadecanoyllipoteichoic acid (n=24), linked, unsubstituted  (cytosol)

407. anteisopentadecanoyl-lipoteichoic acid synthesis (n=24), linked, unsubstituted, EC 2.7.8.12
   24 CDPglycerol + Diglucosyl-1,2 dianteisopentadecanoylglycerol -> 24 CMP + Anteisopentadecanoyllipoteichoic acid (n=24), linked, unsubstituted  (cytosol)

408. isohexadecanoyl-lipoteichoic acid synthesis (n=24), linked, unsubstituted, EC 2.7.8.12
   24 CDPglycerol + Diglucosyl-1,2 diisohexadecanoylglycerol -> 24 CMP + Isohexadecanoyllipoteichoic acid (n=24), linked, unsubstituted  (cytosol)

409. fatty-acid--CoA ligase (Iso-C14:0), EC 6.2.1.3
   ATP + CoA + H+ + fa1 -> PPi + AMP + Iso-C14:0 CoA  (cytosol)

410. fatty-acid--CoA ligase (anteiso-C15:0), EC 6.2.1.3
   ATP + CoA + H+ + fa4 -> PPi + AMP + Anteiso-C15:0 CoA  (cytosol)

411. fatty-acid--CoA ligase (Iso-C15:0), EC 6.2.1.3
   ATP + CoA + H+ + fa3 -> PPi + AMP + Iso-C15:0 CoA  (cytosol)

412. fatty-acid--CoA ligase (Iso-C16:0), EC 6.2.1.3
   ATP + CoA + H+ + fa6 -> PPi + AMP + Iso-C16:0 CoA  (cytosol)

413. fatty-acid--CoA ligase (anteiso-C17:0), EC 6.2.1.3
   ATP + CoA + H+ + fa12 -> PPi + AMP + Anteiso-C17:0 CoA  (cytosol)

414. fatty-acid--CoA ligase (Iso-C17:0), EC 6.2.1.3
   ATP + CoA + H+ + fa11 -> PPi + AMP + Iso-C17:0 CoA  (cytosol)

415. S-Adenosyl-L-methionine:tRNA (guanine-N1-)-methyltransferase, EC 2.1.1.31
   S-Adenosyl-L-methionine + tRNA guanine -> S-Adenosyl-homocysteine + H+ + tRNA containing N1-methylguanine  (cytosol)

416. S-Adenosyl-L-methionine:tRNA (guanine-N7-)-methyltransferase, EC 2.1.1.33
   S-Adenosyl-L-methionine + tRNA guanine -> S-Adenosyl-homocysteine + tRNA containing N7-methylguanine  (cytosol)

417. S-Adenosyl-L-methionine:tRNA (guanosine-2'-O-)-methyltransferase, EC 2.1.1.34
   S-Adenosyl-L-methionine + tRNA guanine -> S-Adenosyl-homocysteine + H+ + tRNA containing 2'-O-methylguanosine  (cytosol)

418. rxn11599, EC 3.5.2.6
   H2O + Penicillin G -> H+ + Benzylpenicilloic acid  (cytosol)

419. 4-(phosphonooxy)threonine:NAD oxidoreductase, EC 1.1.1.262
   NAD + 4-(Phosphonooxy)-threonine <-> NADH + CO2 + 3-Amino-2-oxopropyl phosphate  (cytosol)

420. ferrochelatase
   Fe2+ + Protoporphyrin <-> Heme + 2 H+  (cytosol)

421. adenine phosphoribosyltransferase, EC 2.4.2.7
   PPi + AICAR <-> PRPP + C04051  (cytosol)

422. 3-Hydroxybutyryl-CoA-hydratase
   H2O + Crotonyl-CoA <-> 3-Hydroxybutyryl-CoA  (cytosol)

423. 3-Hydroxybutyryl-CoA-reductase
   NAD + 3-Hydroxybutyryl-CoA <-> NADH + H+ + Acetoacetyl-CoA  (cytosol)

424. NADH dehydrogenase (methylmenaquinone7 & no proton), EC 1.6.99.3
   NADH + H+ + methylmenaquinone 7 -> NAD + methymenaquinol 7  (cytosol)

425. proline oxidase, EC 1.5.1.2
   L-Proline + Ubiquinone-8 -> H+ + 1-Pyrroline-5-carboxylate + Ubiquinol-8  (cytosol)

426. Peptidoglycan subunit synthesis
   2 Undecaprenyl-diphospho-N-acetylmuramoyl--N-acetylglucosamine-L-ala-D-glu-meso-2-6-diaminopimeloyl-D-ala-D-ala -> 2 H+ + 2 Bactoprenyl diphosphate + two linked disacharide pentapeptide murein units (uncrosslinked, middle of chain)  (cytosol)

427. ATP:N-acetyl-D-hexosamine 1-phosphotransferase, EC 2.7.1.162
   ATP + N-Acetyl-D-hexosamine <-> ADP + N-Acetyl-alpha-D-hexosamine 1-phosphate  (cytosol)

428. [enzyme]-S-sulfanylcysteine:tRNA-uridine sulfurtransferase(ATP-hydrolysing), EC 2.8.1.4
   ATP + tRNA uridine + C15812 <-> PPi + AMP + C15811 + tRNA containing s2U  (cytosol)

429. D-gluconate:NADP+ 2-oxidoreductase, EC 1.1.1.215
   NADPH + H+ + 2-Keto-D-gluconic acid -> NADP + GLCN  (cytosol)

430. N-acyl-L-homoserine-lactone lactonohydrolase, EC 3.1.1.81
   H2O + N-Acyl-L-homoserine lactone <-> N-Acyl-L-homoserine  (cytosol)